One subsystem of AGORA2 Helicobacter pylori UM066, a genome-scale metabolic model of Helicobacter pylori UM066, version 2.01: 7 reactions and 11 genes.
Reactions are grouped by the subsystem they have in other AGORA2 strains.

1. glutamate racemase, EC 5.1.1.3
   D-Glutamate <-> L-glutamate  (cytoplasm)
   Genes: N201_RS16210 or WP_015642710.1 or N201_RS16290 or WP_015642718.1

2. ATP:L-glutamate 1-phosphotransferase
   ATP + L-glutamate + H+ <-> ADP + L-Glutamyl 1-phosphate  (cytoplasm)
   Genes: N201_RS15150 or WP_021299745.1

3. Glutamine Synthetase, EC 6.3.1.2
   ATP + L-glutamate + Ammonium -> ADP + L-glutamine + H+ + phosphate  (cytoplasm)
   Genes: N201_RS16020

4. Glutamate Decarboxylase, EC 4.1.1.15
   L-glutamate + H+ -> 4-Aminobutanoate + CO2  (cytoplasm)
   Genes: N201_RS12515 or WP_001158563.1

5. glutamate dehydrogenase (NADP), EC 1.4.1.4
   L-glutamate + H2O + NADP+ <-> 2-Oxoglutarate + H+ + NADPH + Ammonium  (cytoplasm)
   Genes: N201_RS12730

6. 1-pyrroline-5-carboxylate dehydrogenase, EC 1.5.1.12
   1-Pyrroline-5-carboxylate + 2 H2O + NAD+ -> L-glutamate + H+ + NADH  (cytoplasm)
   Genes: N201_RS15105

7. 1-pyrroline-5-carboxylate dehydrogenase, EC 1.5.1.12
   L-Glutamate 5-semialdehyde + H2O + NAD+ -> L-glutamate + 2 H+ + NADH  (cytoplasm)
   Genes: N201_RS15105

Genes: N201_RS15150, WP_021299745.1, N201_RS16020, N201_RS12515, WP_001158563.1, N201_RS12730, N201_RS16210, WP_015642710.1, N201_RS16290, WP_015642718.1, N201_RS15105

Subsystem: Glutamate metabolism